palmitoleate biosynthesis III (cyanobacteria) in an organism or community that the file does not name
Subsystem of output (mishakula-group/BioEMMA_article), a genome-scale metabolic model of an organism or community that the file does not name. It holds 17 reactions and 2 genes.

- Acyl-CoA + 2-Acyl-sn-glycerol 3-phosphate -> H+ + CoA + 1,2-diacyl-sn-glycerol 3-phosphate in the cytosol. Acyl-CoA:2-acyl-sn-glycerol-3-phosphate O-acyltransferase (EC 2.3.1.51), encoded by BJKHBEAE_03511 or BJKHBEAE_03580.
- H+ + Dodecanoyl-ACP + 1-dodecanoyl-sn-glycerol 3-phosphate -> ACP + 1,2-didodecanoyl-sn-glycerol 3-phosphate in the cytosol. 1-tetradecanoyl-sn-glycerol 3-phosphate O-acyltransferase (n-C12:0) (EC 2.3.1.51), encoded by BJKHBEAE_03511 or BJKHBEAE_03580.
- H+ + Myristoyl-ACP + 1-tetradecanoyl-sn-glycerol 3-phosphate <-> ACP + 1,2-ditetradecanoyl-sn-glycerol 3-phosphate in the cytosol. 1-tetradecanoyl-sn-glycerol 3-phosphate O-acyltransferase (n-C14:0) (EC 2.3.1.51), encoded by BJKHBEAE_03511 or BJKHBEAE_03580.
- Tetradecenoyl-ACP + 1-tetradec-7-enoyl-sn-glycerol 3-phosphate -> ACP + 1,2-ditetradec-7-enoyl-sn-glycerol 3-phosphate in the cytosol. 1-tetradec-7-enoyl-sn-glycerol 3-phosphate O-acyltransferase (n-C14:1) (EC 2.3.1.51), encoded by BJKHBEAE_03511 or BJKHBEAE_03580.
- Palmitoyl-ACP + 1-hexadecanoyl-sn-glycerol 3-phosphate -> ACP + 1,2-dihexadecanoyl-sn-glycerol 3-phosphate in the cytosol. 1-hexadecanoyl-sn-glycerol 3-phosphate O-acyltransferase (n-C16:0) (EC 2.3.1.51), encoded by BJKHBEAE_03511 or BJKHBEAE_03580.
- Hexadecenoyl-ACP + 1-hexadec-9-enoyl-sn-glycerol 3-phosphate -> ACP + 1,2-dihexadec-9-enoyl-sn-glycerol 3-phosphate in the cytosol. 1-hexadec-7-enoyl-sn-glycerol 3-phosphate O-acyltransferase (n-C16:1) (EC 2.3.1.51), encoded by BJKHBEAE_03511 or BJKHBEAE_03580.
- H+ + Octadecanoyl-ACP + 1-octadecanoyl-sn-glycerol 3-phosphate -> ACP + 1,2-dioctadecanoyl-sn-glycerol 3-phosphate in the cytosol. 1-octadecanoyl-sn-glycerol 3-phosphate O-acyltransferase (n-C18:0) (EC 2.3.1.51), encoded by BJKHBEAE_03511 or BJKHBEAE_03580.
- Octadecenoyl-ACP + 1-octadec-11-enoyl-sn-glycerol 3-phosphate -> ACP + 1,2-dioctadec-11-enoyl-sn-glycerol 3-phosphate in the cytosol. 1-octadec-7-enoyl-sn-glycerol 3-phosphate O-acyltransferase (n-C18:1) (EC 2.3.1.51), encoded by BJKHBEAE_03511 or BJKHBEAE_03580.
- Palmitoyl-CoA + 1-hexadecanoyl-sn-glycerol 3-phosphate -> CoA + 1,2-dihexadecanoyl-sn-glycerol 3-phosphate in the cytosol. palmitoyl-1-acylglycerol-3-phosphate O-acyltransferase (EC 2.3.1.51), encoded by BJKHBEAE_03511 or BJKHBEAE_03580.
- H+ + Myristoyl-CoA + 1-tetradecanoyl-sn-glycerol 3-phosphate -> CoA + 1,2-ditetradecanoyl-sn-glycerol 3-phosphate in the cytosol. myristoyl-1-acylglycerol-3-phosphate O-acyltransferase (EC 2.3.1.51), encoded by BJKHBEAE_03511 or BJKHBEAE_03580.
- H+ + strcoa + 1-octadecanoyl-sn-glycerol 3-phosphate -> CoA + 1,2-dioctadecanoyl-sn-glycerol 3-phosphate in the cytosol. stearoyl-1-acylglycerol-3-phosphate O-acyltransferase (EC 2.3.1.51), encoded by BJKHBEAE_03511 or BJKHBEAE_03580.
- fa11coa + 1-isoheptadecanoyl-sn-glycerol 3-phosphate -> H+ + CoA + 1,2-diisoheptadecanoyl-sn-glycerol 3-phosphate in the cytosol. isoheptadecanoyl-1-acylglycerol-3-phosphate O-acyltransferase (EC 2.3.1.51), encoded by BJKHBEAE_03511 or BJKHBEAE_03580.
- fa12coa + 1-anteisoheptadecanoyl-sn-glycerol 3-phosphate -> H+ + CoA + 1,2-dianteisoheptadecanoyl-sn-glycerol 3-phosphate in the cytosol. anteisoheptadecanoyl-1-acylglycerol-3-phosphate O-acyltransferase (EC 2.3.1.51), encoded by BJKHBEAE_03511 or BJKHBEAE_03580.
- fa1coa + 1-isotetradecanoyl-sn-glycerol 3-phosphate -> H+ + CoA + 1,2-diisotetradecanoyl-sn-glycerol 3-phosphate in the cytosol. isotetradecanoyl-1-acylglycerol-3-phosphate O-acyltransferase (EC 2.3.1.51), encoded by BJKHBEAE_03511 or BJKHBEAE_03580.
- fa3coa + 1-isopentadecanoyl-sn-glycerol 3-phosphate -> H+ + CoA + 1,2-diisopentadecanoyl-sn-glycerol 3-phosphate in the cytosol. isopentadecanoyl-1-acylglycerol-3-phosphate O-acyltransferase (EC 2.3.1.51), encoded by BJKHBEAE_03511 or BJKHBEAE_03580.
- fa4coa + 1-anteisopentadecanoyl-sn-glycerol 3-phosphate -> H+ + CoA + 1,2-dianteisopentadecanoyl-sn-glycerol 3-phosphate in the cytosol. anteisopentadecanoyl-1-acylglycerol-3-phosphate O-acyltransferase (EC 2.3.1.51), encoded by BJKHBEAE_03511 or BJKHBEAE_03580.
- fa6coa + 1-isohexadecanoyl-sn-glycerol 3-phosphate -> H+ + CoA + 1,2-diisohexadecanoyl-sn-glycerol 3-phosphate in the cytosol. isohexadecanoyl-1-acylglycerol-3-phosphate O-acyltransferase (EC 2.3.1.51), encoded by BJKHBEAE_03511 or BJKHBEAE_03580.

Genes: BJKHBEAE_03511, BJKHBEAE_03580